iJL197 (jclachance/iJL208): Glycolysis/Gluconeogenesis
Organism: an organism or community that the file does not name
12 reactions and 15 genes.

reaction | equation | compartment | EC | gene rule | PMID
DHAK: dihydroxyacetone kinase | ATP + Dihydroxyacetone => ADP + Dihydroxyacetone phosphate + H+ | cytosol | 2.7.1.29 | Mfl229 | - Closed in the default model.
FBA: fructose-bisphosphate aldolase | D-Fructose 1,6-bisphosphate <=> Dihydroxyacetone phosphate + Glyceraldehyde 3-phosphate | cytosol | 4.1.2.13 | Mfl644 | -
TPI: triose-phosphate isomerase | Dihydroxyacetone phosphate <=> Glyceraldehyde 3-phosphate | cytosol | 5.3.1.1 | tpiA | -
GAPD: glyceraldehyde-3-phosphate dehydrogenase | Glyceraldehyde 3-phosphate + NAD+ + Phosphate <=> 3-Phospho-D-glyceroyl phosphate + H+ + NADH | cytosol | 1.2.1.12, 1.2.1.59 | Mfl578 | -
PGK: phosphoglycerate kinase | 3-Phospho-D-glycerate + ATP <=> 3-Phospho-D-glyceroyl phosphate + ADP | cytosol | 2.7.2.3 | pgk | -
GAPDy: glyceraldehyde-3-phosphate dehydrogenase (NADP) | Glyceraldehyde 3-phosphate + H2O + NADP+ <=> 3-Phospho-D-glycerate + 2 H+ + NADPH | cytosol | - | putA | -
PGM: phosphoglycerate mutase | D-Glycerate 2-phosphate <=> 3-Phospho-D-glycerate | cytosol | 5.4.2.1, 5.4.2.11, 5.4.2.12 | Mfl502 | -
ENO: enolase | D-Glycerate 2-phosphate <=> H2O + Phosphoenolpyruvate | cytosol | 4.2.1.11 | eno | -
HEX1: hexokinase (D-glucose:ATP) | ATP + D-Glucose => ADP + D-Glucose 6-phosphate + H+ | cytosol | 2.7.1.1, 2.7.1.2 | Mfl497 | -
PGI: glucose-6-phosphate isomerase | D-Glucose 6-phosphate <=> D-Fructose 6-phosphate | cytosol | 5.3.1.9 | pgi | -
PFK: phosphofructokinase | ATP + D-Fructose 6-phosphate => ADP + D-Fructose 1,6-bisphosphate + H+ | cytosol | 2.7.1.11 | pfkA | -
PDH: pyruvate dehydrogenase | CoA + NAD+ + Pyruvate => Acetyl-CoA + CO2 + NADH | cytosol | 1.2.1, 1.2.1.51, 1.2.4.1 | Mfl041 and Mfl042 and (Mfl039 and Mfl040) | -

Genes: Mfl229, eno, Mfl644, Mfl578, putA, Mfl497, Mfl041, Mfl042, Mfl039, Mfl040, pfkA, pgi, pgk, Mfl502, tpiA